One subsystem of Bifidobacterium_longum_MODEL (pavan-kumar-s/community_modelling), a genome-scale metabolic model of Bifidobacterium longum: 8 reactions and 8 genes.
The model file names no subsystems; reactions are grouped by the subsystem or pathway that their identifiers have in BiGG, VMH, KEGG or MetaCyc, so a group may be only a fragment of its pathway.

1. N-Acetyl-D-glucosamine-6-phosphate amidohydrolase, EC 3.5.1.25
   H2O + N-Acetyl-D-glucosamine 6-phosphate ⇌ Acetate + D-Glucosamine phosphate  (cytosol)
   Genes: Bifidobacterium_longum.CDS.1144 and Bifidobacterium_longum.CDS.2123
   Rhea 22937, 22939; KEGG R02059; MetaNetX MNXR95528

2. D-glucosamine-6-phosphate aminohydrolase (ketol isomerizing), EC 3.5.99.6
   H2O + D-Glucosamine phosphate → NH3 + D-fructose-6-phosphate  (cytosol)
   Genes: Bifidobacterium_longum.CDS.1145
   KEGG R00765; MetaNetX MNXR138459

3. D-Glucosamine 1-phosphate 1,6-phosphomutase, EC 5.4.2.10
   D-Glucosamine1-phosphate ⇌ D-Glucosamine phosphate  (cytosol)
   Genes: Bifidobacterium_longum.CDS.77
   Rhea 23427; KEGG R02060; MetaNetX MNXR102526

4. UDP-N-acetylmuramate:NADP+ oxidoreductase, EC 1.3.1.98, 1.1.1.158
   NADP + UDP-MurNAc ⇌ NADPH + H+ + UDP-N-acetylglucosamine enolpyruvate  (cytosol)
   Genes: Bifidobacterium_longum.CDS.1608
   Rhea 12250, 12251; KEGG R03192; MetaNetX MNXR105041, MNXR141027

5. Acetyl-CoA:D-glucosamine-1-phosphate N-acetyltransferase, EC 2.3.1.157
   Acetyl-CoA + D-Glucosamine1-phosphate → CoA + H+ + N-Acetyl-D-glucosamine1-phosphate  (cytosol)
   Genes: Bifidobacterium_longum.CDS.322
   Rhea 13728; KEGG R05332; MetaNetX MNXR109490, MNXR138455

6. UTP:N-acetyl-alpha-D-glucosamine-1-phosphate uridylyltransferase, EC 2.7.7.23
   UTP + N-Acetyl-D-glucosamine1-phosphate → PPi + UDP-N-acetylglucosamine  (cytosol)
   Genes: Bifidobacterium_longum.CDS.322
   Rhea 13512, 13510; KEGG R00416; MetaNetX MNXR138899, MNXR106519

7. Phosphoenolpyruvate:UDP-N-acetyl-D-glucosamine 1-carboxyvinyl-transferase, EC 2.5.1.7
   UDP-N-acetylglucosamine + Phosphoenolpyruvate → Phosphate + UDP-N-acetylglucosamine enolpyruvate  (cytosol)
   Genes: Bifidobacterium_longum.CDS.1668
   Rhea 18684, 18682; KEGG R00660; MetaNetX MNXR105032

8. N-acetyl-D-glucosamine 2-epimerase, EC 2.7.1.59, 5.1.3.8
   N-Acetyl-D-glucosamine ⇌ N-Acetyl-D-mannosamine  (cytosol)
   Genes: Bifidobacterium_longum.CDS.201
   Rhea 17420, 17418; KEGG R01201, R01207; MetaNetX MNXR95249, MNXR95247

Genes: Bifidobacterium_longum.CDS.1144, Bifidobacterium_longum.CDS.2123, Bifidobacterium_longum.CDS.1145, Bifidobacterium_longum.CDS.1608, Bifidobacterium_longum.CDS.1668, Bifidobacterium_longum.CDS.322, Bifidobacterium_longum.CDS.201, Bifidobacterium_longum.CDS.77

Subsystem: Amino sugar and nucleotide sugar metabolism